# Nitrogen cycle - Sinorhizobium meliloti 1021
KEGG pathway sme01310
Organism: Sinorhizobium meliloti 1021 (Prokaryotes > Bacteria > Alphaproteobacteria > Sinorhizobium)
Projected from a reference pathway through KEGG orthologs, so not all of it need apply to this organism.
Class: Pathway map

[Denitrification, nitrate => nitrogen (module M00529, complete in this genome)]
(1) Nitrate => Nitrite. Nitrite + Acceptor + H2O <=> Nitrate + Reduced acceptor (R00798, EC 1.7.99.-). Catalysed by assimilatory nitrate reductase catalytic subunit: narB (SM_b20986); nitrate reductase (cytochrome): napA (SMa1236); nitrate reductase (cytochrome), electron transfer subunit: napB (SMa1233).
- Alternative to step 1: Nitrate => Nitrite. 2 Ferrocytochrome + Nitrate <=> 2 Ferricytochrome + Nitrite + H2O (R03071, EC 1.9.6.1). Catalysed by nitrate reductase (cytochrome): napA.
(2) Nitrite => Nitric oxide. Nitric oxide + H2O + Ferricytochrome c <=> Nitrite + Ferrocytochrome c + H+ (R00783, EC 1.7.2.1). Catalysed by nitrite reductase (NO-forming): nirK (SMa1250). Alternatively: Nitric oxide + H2O + Oxidized azurin <=> Nitrite + Reduced azurin + H+ (R00785, EC 1.7.2.1). Catalysed by nitrite reductase (NO-forming): nirK.
(3) Nitric oxide => Nitrous oxide. 2 Nitric oxide + 2 Ferrocytochrome c + 2 H+ <=> Nitrous oxide + 2 Ferricytochrome c + H2O (R00294, EC 1.7.2.5). Catalysed by nitric oxide reductase subunit C: norC (SMa1276); nitric oxide reductase subunit B: norB (SMa1273).
(4) Nitrous oxide => Nitrogen. Nitrogen + 2 Ferricytochrome c + H2O <=> Nitrous oxide + 2 Ferrocytochrome c + 2 H+ (R02804, EC 1.7.2.4). Catalysed by nitrous-oxide reductase: nosZ (SMa1182).

[Further reactions]
- Nitrogen => Ammonia. 16 ATP + Nitrogen + 8 Reduced ferredoxin + 8 H+ + 16 H2O <=> 16 Orthophosphate + 16 ADP + 8 Oxidized ferredoxin + 2 Ammonia + Hydrogen (R05185, EC 1.18.6.1). Catalysed by nitrogenase molybdenum-iron protein alpha chain: nifD (SMa0827); nitrogenase iron protein NifH: nifH (SMa0825); nitrogenase molybdenum-iron protein beta chain: nifK (SMa0829).
- Nitrite => Ammonia. Ammonia + 3 NAD+ + 2 H2O <=> Nitrite + 3 NADH + 3 H+ (R00787, EC 1.7.1.4). Catalysed by nitrite reductase [NAD(P)H] small subunit: nirD (SM_b20985); nitrite reductase [NAD(P)H] large subunit: nirB (SM_b20984).

[Modules complete in this genome]
- Denitrification, nitrate => nitrogen (M00529)
- Assimilatory nitrate reduction, nitrate => ammonia (M00531)
- Nitrogen fixation, nitrogen => ammonia (M00175)
